A KEGG organism pathway
Organism: Staphylococcus aureus subsp. aureus MW2 (CA-MRSA) (Prokaryotes > Bacteria > Bacilli > Staphylococcus)
The steps and any description are KEGG's general ones. This genome's genes are matched to them by orthology.

## Reaction sequence 1 (genes listed for only part of it)
(1) Triacylglycerol => 1,2-Diacyl-sn-glycerol. Triacylglycerol + H2O <=> 1,2-Diacyl-sn-glycerol + Fatty acid (R02250, EC 3.1.1.3). Catalysed by triacylglycerol lipase: geh (MW0297), lip (MW2590).
(2) 1,2-Diacyl-sn-glycerol => 1-Acylglycerol. 1,2-Diacyl-sn-glycerol + H2O <=> 1-Acylglycerol + Fatty acid (R02687, EC 3.1.1.3). Catalysed by triacylglycerol lipase: geh, lip.
(3) 1-Acylglycerol => Glycerol. Reaction R01351. No gene is listed for this step.

## Further reactions
  1-Acyl-sn-glycerol 3-phosphate => Phosphatidate. Phosphatidate + CoA <=> 1-Acyl-sn-glycerol 3-phosphate + Acyl-CoA (R02241, EC 2.3.1.51). Catalysed by 1-acyl-sn-glycerol-3-phosphate acyltransferase: ORFID:MW1669 (MW1669).
  Glycerol => sn-Glycerol 3-phosphate. ATP + Glycerol <=> ADP + sn-Glycerol 3-phosphate (R00847, EC 2.7.1.30). Catalysed by glycerol kinase: glpK (MW1183).
  Acyl phosphate + sn-Glycerol 3-phosphate => 1-Acyl-sn-glycerol 3-phosphate. Acyl phosphate + sn-Glycerol 3-phosphate <=> 1-Acyl-sn-glycerol 3-phosphate + Orthophosphate (R12241, EC 2.3.1.275). Catalysed by acyl phosphate:glycerol-3-phosphate acyltransferase: MW1240.
  1,2-Diacyl-sn-glycerol => Phosphatidate. ATP + 1,2-Diacyl-sn-glycerol <=> ADP + Phosphatidate (R02240, EC 2.7.1.107). Catalysed by diacylglycerol kinase (ATP): MW1839.
  1,2-Diacyl-sn-glycerol => 3-D-Glucosyl-1,2-diacylglycerol. UDP-glucose + 1,2-Diacyl-sn-glycerol <=> UDP + 3-D-Glucosyl-1,2-diacylglycerol (R02689, EC 2.4.1.315). Catalysed by processive 1,2-diacylglycerol beta-glucosyltransferase: ORFID:MW0898 (MW0898).
  3-D-Glucosyl-1,2-diacylglycerol => Diglucosyldiacylglycerol. 3-D-Glucosyl-1,2-diacylglycerol + UDP-glucose <=> Diglucosyldiacylglycerol + UDP (R04377, EC 2.4.1.315). Catalysed by processive 1,2-diacylglycerol beta-glucosyltransferase: ORFID:MW0898.
  Diglucosyldiacylglycerol => Glycerophosphoglycoglycerolipid. Phosphatidylglycerol + Diglucosyldiacylglycerol <=> 1,2-Diacyl-sn-glycerol + Glycerophosphoglycoglycerolipid (R05081, EC 2.7.8.20). Catalysed by lipoteichoic acid synthase: ORFID:MW0681 (MW0681).
  alpha-Kojibiosyldiacylglycerol => Glycerophosphoglycoglycerolipid. Phosphatidylglycerol + alpha-Kojibiosyldiacylglycerol <=> 1,2-Diacyl-sn-glycerol + Glycerophosphoglycoglycerolipid (R10849, EC 2.7.8.20). Catalysed by lipoteichoic acid synthase: ORFID:MW0681.
  Glycerone => Glycerone phosphate. Phosphoenolpyruvate + Glycerone <=> Pyruvate + Glycerone phosphate (R01012, EC 2.7.1.121). Catalysed by phosphoenolpyruvate---glycerone phosphotransferase subunit DhaK: ORFID:MW0612 (MW0612); phosphoenolpyruvate---glycerone phosphotransferase subunit DhaL: MW0613; phosphoenolpyruvate---glycerone phosphotransferase subunit DhaM: MW0614.
  D-Glyceraldehyde <=> D-Glycerate. D-Glyceraldehyde + NAD+ + H2O <=> D-Glycerate + NADH + H+ (R01752, EC 1.2.1.3). Catalysed by aldehyde dehydrogenase (NAD+): aldA (MW0142), ORFID:MW2046 (MW2046).
  D-Glycerate => 2-Phospho-D-glycerate. D-Glycerate + ATP <=> 2-Phospho-D-glycerate + ADP (R08572, EC 2.7.1.165). Catalysed by glycerate 2-kinase: ORFID:MW0704 (MW0704), MW2356.
  Acyl-[acyl-carrier protein] => Acyl phosphate. Acyl-[acyl-carrier protein] + Orthophosphate <=> Acyl phosphate + Acyl-carrier protein (R12240, EC 2.3.1.274). Catalysed by phosphate acyltransferase: plsX (MW1112).

The pathway described above: Glycerolipid metabolism - Staphylococcus aureus subsp. aureus MW2 (CA-MRSA)
KEGG pathway sam00561
Class: Metabolism > Lipid metabolism
